# Metabolic pathways - Sulfitobacter sp. JL08 (part 3 of 8)
KEGG pathway suli01100
Organism: Sulfitobacter sp. JL08 (Prokaryotes > Bacteria > Alphaproteobacteria > Sulfitobacter)
Genes are placed on KEGG's reference pathway by orthology. The organism may not use every step.

## C1-unit interconversion, prokaryotes (module M00140, complete in this genome)
3. 5,10-Methenyltetrahydrofolate <=> 10-Formyltetrahydrofolate. 5,10-Methenyltetrahydrofolate + H2O <=> 10-Formyltetrahydrofolate + H+ (R01655, EC 3.5.4.9). Catalysed by methylenetetrahydrofolate dehydrogenase (NADP+) / methenyltetrahydrofolate cyclohydrolase: C1J05_15395.
4. 10-Formyltetrahydrofolate <=> Tetrahydrofolate. Tetrahydrofolate + Formate + ATP <=> ADP + Orthophosphate + 10-Formyltetrahydrofolate (R00943, EC 6.3.4.3). Catalysed by formate--tetrahydrofolate ligase: C1J05_15400.

## Glycine cleavage system (module M00621, complete in this genome)
1. Glycine + Lipoylprotein <=> [Protein]-S8-aminomethyldihydrolipoyllysine + CO2 (R03425, EC 1.4.4.2). Catalysed by glycine cleavage system P protein (glycine dehydrogenase): C1J05_17595.
2. [Protein]-S8-aminomethyldihydrolipoyllysine + Tetrahydrofolate <=> Dihydrolipoylprotein + 5,10-Methylenetetrahydrofolate + Ammonia (R04125, EC 2.1.2.10). Catalysed by glycine cleavage system T protein (aminomethyltransferase): gcvT (C1J05_17605), C1J05_19570.
3. Dihydrolipoylprotein <=> Lipoylprotein. Dihydrolipoylprotein + NAD+ <=> Lipoylprotein + NADH + H+ (R03815, EC 1.8.1.4). Catalysed by dihydrolipoyl dehydrogenase: C1J05_02835, lpdA.
4. From the substrate of step 2: Glycine + Tetrahydrofolate <=> Ammonia + 5,10-Methylenetetrahydrofolate. Glycine + Tetrahydrofolate + NAD+ <=> 5,10-Methylenetetrahydrofolate + Ammonia + CO2 + NADH + H+ (R01221, EC 1.4.1.27). Catalysed by glycine cleavage system P protein (glycine dehydrogenase): C1J05_17595; dihydrolipoyl dehydrogenase: C1J05_02835, lpdA; glycine cleavage system T protein (aminomethyltransferase): gcvT, C1J05_19570; glycine cleavage system H protein: gcvH (C1J05_17600).

## Leucine biosynthesis, 2-oxoisovalerate => 2-oxoisocaproate (module M00432, complete in this genome)
1. 3-Methyl-2-oxobutanoic acid + Acetyl-CoA <=> alpha-Isopropylmalate. alpha-Isopropylmalate + CoA <=> Acetyl-CoA + 3-Methyl-2-oxobutanoic acid + H2O (R01213, EC 2.3.3.13). Catalysed by 2-isopropylmalate synthase: C1J05_09190, C1J05_17660.
2. alpha-Isopropylmalate => (2R,3S)-3-Isopropylmalate. alpha-Isopropylmalate <=> 2-Isopropylmaleate + H2O (R03968, EC 4.2.1.33). Catalysed by 3-isopropylmalate/(R)-2-methylmalate dehydratase large subunit: leuC (C1J05_00320); 3-isopropylmalate/(R)-2-methylmalate dehydratase small subunit: leuD (C1J05_00310). Then: (2R,3S)-3-Isopropylmalate <=> 2-Isopropylmaleate + H2O (R04001, EC 4.2.1.33). Catalysed by 3-isopropylmalate/(R)-2-methylmalate dehydratase large subunit: leuC; 3-isopropylmalate/(R)-2-methylmalate dehydratase small subunit: leuD.
3. (2R,3S)-3-Isopropylmalate <=> 4-Methyl-2-oxopentanoate. (2R,3S)-3-Isopropylmalate + NAD+ <=> (2S)-2-Isopropyl-3-oxosuccinate + NADH + H+ (R04426, EC 1.1.1.85). Catalysed by 3-isopropylmalate dehydrogenase: leuB (C1J05_00295), C1J05_01775. Then: 4-Methyl-2-oxopentanoate + CO2 <=> (2S)-2-Isopropyl-3-oxosuccinate (R01652). Non-enzymatic.

## Fatty acid biosynthesis, initiation (module M00082, complete in this genome)
1. Acetyl-CoA <=> Malonyl-CoA. ATP + Acetyl-CoA + HCO3- <=> ADP + Orthophosphate + Malonyl-CoA (R00742, EC 6.4.1.2). Catalysed by acetyl-CoA carboxylase, biotin carboxylase subunit: accC (C1J05_07955); acetyl-CoA carboxylase carboxyl transferase subunit alpha: C1J05_16225; acetyl-CoA carboxylase carboxyl transferase subunit beta: C1J05_16515; acetyl-CoA carboxylase biotin carboxyl carrier protein: accB (C1J05_07960).
2. Malonyl-CoA <=> Malonyl-[acyl-carrier protein]. Malonyl-CoA + Acyl-carrier protein <=> CoA + Malonyl-[acyl-carrier protein] (R01626, EC 2.3.1.39). Catalysed by [acyl-carrier-protein] S-malonyltransferase: fabD (C1J05_08735).
3. From the substrate of step 1: Acetyl-CoA <=> Acetyl-[acyl-carrier protein]. Reaction R01624. No gene is listed for this step.
4. Acetyl-[acyl-carrier protein] + Malonyl-[acyl-carrier protein] <=> Acetoacetyl-[acp]. Reaction R04355 (C1J05_03800, fabF), as in step 1 of module M00083.
- Alternative to steps 3-4: Acetyl-CoA + Malonyl-[acyl-carrier protein] <=> Acetoacetyl-[acp]. Acetyl-CoA + Malonyl-[acyl-carrier protein] <=> Acetoacetyl-[acp] + CoA + CO2 (R10707, EC 2.3.1.180). Catalysed by 3-oxoacyl-[acyl-carrier-protein] synthase III: C1J05_12490.

## dTDP-L-Rha biosynthesis, Glc-1P => dTDP-L-Rha (module M00793, complete in this genome)
1. D-Glucose 1-phosphate <=> dTDP-glucose. dTTP + D-Glucose 1-phosphate <=> Diphosphate + dTDP-glucose (R02328, EC 2.7.7.24). Catalysed by glucose-1-phosphate thymidylyltransferase: rfbA (C1J05_07360).
2. dTDP-glucose <=> dTDP-4-oxo-6-deoxy-D-glucose. dTDP-glucose <=> dTDP-4-oxo-6-deoxy-D-glucose + H2O (R06513, EC 4.2.1.46). Catalysed by dTDP-glucose 4,6-dehydratase: rfbB (C1J05_07370).
3. dTDP-4-oxo-6-deoxy-D-glucose <=> dTDP-4-dehydro-beta-L-rhamnose (R06514, EC 5.1.3.13). Catalysed by dTDP-4-dehydrorhamnose 3,5-epimerase: rfbC (C1J05_07375).
4. dTDP-4-dehydro-beta-L-rhamnose <=> dTDP-L-rhamnose. dTDP-L-rhamnose + NADP+ <=> dTDP-4-dehydro-beta-L-rhamnose + NADPH + H+ (R02777, EC 1.1.1.133). Catalysed by dTDP-4-dehydrorhamnose reductase: rfbD (C1J05_07365).

## Lipoic acid biosynthesis, plants and bacteria, octanoyl-ACP => dihydrolipoyl-E2/H (module M00881, complete in this genome)
1. Octanoyl-[acp] <=> [Lipoyl-carrier protein E2]-N6-octanoyl-L-lysine. Octanoyl-[acp] + Lipoyl-carrier protein E2 <=> [Lipoyl-carrier protein E2]-N6-octanoyl-L-lysine + Acyl-carrier protein (R12427, EC 2.3.1.181). Catalysed by lipoyl(octanoyl) transferase: C1J05_05800.
2. [Lipoyl-carrier protein E2]-N6-octanoyl-L-lysine <=> Enzyme N6-(dihydrolipoyl)lysine. [Lipoyl-carrier protein E2]-N6-octanoyl-L-lysine + [Fe-S] cluster scaffold protein carrying a [4Fe-4S]2+ cluster + 2 S-Adenosyl-L-methionine + 2 Reduced [2Fe-2S] ferredoxin + 8 H+ <=> Enzyme N6-(dihydrolipoyl)lysine + [Fe-S] cluster scaffold protein + 2 Hydrogen sulfide + 4 Fe2+ + 2 L-Methionine + 2 5'-Deoxyadenosine + 2 Oxidized [2Fe-2S] ferredoxin (R12423, EC 2.8.1.8). Catalysed by lipoyl synthase: lipA (C1J05_09640).
3. From the substrate of step 1: Octanoyl-[acp] <=> [Glycine cleavage system H]-N6-octanoyl-L-lysine. Octanoyl-[acp] + Glycine cleavage system H <=> [Glycine cleavage system H]-N6-octanoyl-L-lysine + Acyl-carrier protein (R12428, EC 2.3.1.181). Catalysed by lipoyl(octanoyl) transferase: C1J05_05800.
4. [Glycine cleavage system H]-N6-octanoyl-L-lysine <=> Dihydrolipoylprotein. [Glycine cleavage system H]-N6-octanoyl-L-lysine + [Fe-S] cluster scaffold protein carrying a [4Fe-4S]2+ cluster + 2 S-Adenosyl-L-methionine + 2 Reduced [2Fe-2S] ferredoxin + 8 H+ <=> Dihydrolipoylprotein + [Fe-S] cluster scaffold protein + 2 Hydrogen sulfide + 4 Fe2+ + 2 L-Methionine + 2 5'-Deoxyadenosine + 2 Oxidized [2Fe-2S] ferredoxin (R12424, EC 2.8.1.8). Catalysed by lipoyl synthase: lipA.

## Guanine ribonucleotide degradation, GMP => Urate (module M00959, complete in this genome)
1. GMP <=> Guanosine. GMP + H2O <=> Guanosine + Orthophosphate (R01227, EC 3.1.3.5). Catalysed by 5'/3'-nucleotidase: C1J05_13130; 5'-nucleotidase / UDP-sugar diphosphatase: C1J05_15895.
2. Guanosine <=> Guanine. Guanosine + Orthophosphate <=> Guanine + alpha-D-Ribose 1-phosphate (R02147, EC 2.4.2.1). Catalysed by purine-nucleoside phosphorylase: deoD; purine-nucleoside/S-methyl-5'-thioadenosine phosphorylase / adenosine deaminase: C1J05_16680.
3. Guanine <=> Xanthine. Guanine + H2O <=> Xanthine + Ammonia (R01676, EC 3.5.4.3). Catalysed by guanine deaminase: guaD (C1J05_04865).
4. Xanthine <=> Urate. Reaction R02103 (xdhA, xdhB), as in step 7 of module M00958.

## Serine biosynthesis, glycerate-3P => serine (module M00020, complete in this genome)
1. 3-Phospho-D-glycerate <=> 3-Phosphonooxypyruvate. 3-Phospho-D-glycerate + NAD+ <=> 3-Phosphonooxypyruvate + NADH + H+ (R01513, EC 1.1.1.95). Catalysed by D-3-phosphoglycerate dehydrogenase / 2-oxoglutarate reductase: C1J05_21025.
2. 3-Phosphonooxypyruvate <=> O-Phospho-L-serine. O-Phospho-L-serine + 2-Oxoglutarate <=> 3-Phosphonooxypyruvate + L-Glutamate (R04173, EC 2.6.1.52). Catalysed by phosphoserine aminotransferase: C1J05_21020.
3. O-Phospho-L-serine <=> L-Serine. O-Phospho-L-serine + H2O <=> L-Serine + Orthophosphate (R00582, EC 3.1.3.3). Catalysed by phosphoserine phosphatase: serB (C1J05_21015).

## Proline biosynthesis, glutamate => proline (module M00015, complete in this genome)
1. L-Glutamate <=> L-Glutamyl 5-phosphate. ATP + L-Glutamate <=> ADP + L-Glutamyl 5-phosphate (R00239, EC 2.7.2.11). Catalysed by glutamate 5-kinase: C1J05_10105.
2. L-Glutamyl 5-phosphate <=> L-Glutamate 5-semialdehyde. L-Glutamate 5-semialdehyde + Orthophosphate + NADP+ <=> L-Glutamyl 5-phosphate + NADPH + H+ (R03313, EC 1.2.1.41). Catalysed by glutamate-5-semialdehyde dehydrogenase: C1J05_10110.
3. L-Glutamate 5-semialdehyde <=> (S)-1-Pyrroline-5-carboxylate. L-Glutamate 5-semialdehyde <=> (S)-1-Pyrroline-5-carboxylate + H2O (R03314). Non-enzymatic.
4. (S)-1-Pyrroline-5-carboxylate <=> L-Proline. L-Proline + NADP+ <=> (S)-1-Pyrroline-5-carboxylate + NADPH + H+ (R01251, EC 1.5.1.2). Catalysed by pyrroline-5-carboxylate reductase: C1J05_16655, C1J05_18780.

## UDP-Glc biosynthesis, Glc => UDP-Glc (module M00549, complete in this genome)
1. alpha-D-Glucose <=> alpha-D-Glucose 6-phosphate. Reaction R01786 (C1J05_03135), as in step 1 of module M00001.
2. alpha-D-Glucose 6-phosphate <=> D-Glucose 1-phosphate. D-Glucose 1-phosphate <=> alpha-D-Glucose 6-phosphate (R00959, EC 5.4.2.2). Catalysed by phosphomannomutase / phosphoglucomutase: C1J05_16395.
3. D-Glucose 1-phosphate <=> UDP-glucose. UTP + D-Glucose 1-phosphate <=> Diphosphate + UDP-glucose (R00289, EC 2.7.7.9). Catalysed by UTP--glucose-1-phosphate uridylyltransferase: galU (C1J05_20340).

## Phosphatidylethanolamine (PE) biosynthesis, PA => PS => PE (module M00093, complete in this genome)
1. Phosphatidate <=> CDP-diacylglycerol. CTP + Phosphatidate <=> Diphosphate + CDP-diacylglycerol (R01799, EC 2.7.7.41). Catalysed by phosphatidate cytidylyltransferase: C1J05_09445.
2. CDP-diacylglycerol <=> Phosphatidylserine. CDP-diacylglycerol + L-Serine <=> CMP + Phosphatidylserine (R01800, EC 2.7.8.8). Catalysed by CDP-diacylglycerol---serine O-phosphatidyltransferase: pssA (C1J05_17035).
3. Phosphatidylserine <=> Phosphatidylethanolamine. Phosphatidylserine <=> Phosphatidylethanolamine + CO2 (R02055, EC 4.1.1.65). Catalysed by phosphatidylserine decarboxylase: C1J05_17040.

## Arginine biosynthesis, ornithine => arginine (module M00844, complete in this genome)
1. Carbamoyl phosphate + L-Ornithine <=> L-Citrulline. Carbamoyl phosphate + L-Ornithine <=> Orthophosphate + L-Citrulline (R01398, EC 2.1.3.3). Catalysed by ornithine carbamoyltransferase: argF (C1J05_16140).
2. L-Citrulline + L-Aspartate <=> N-(L-Arginino)succinate. ATP + L-Citrulline + L-Aspartate <=> AMP + Diphosphate + N-(L-Arginino)succinate (R01954, EC 6.3.4.5). Catalysed by argininosuccinate synthase: C1J05_20565.
3. N-(L-Arginino)succinate <=> L-Arginine + Fumarate. N-(L-Arginino)succinate <=> Fumarate + L-Arginine (R01086, EC 4.3.2.1). Catalysed by argininosuccinate lyase: argH (C1J05_18225).

## Cysteine biosynthesis, serine => cysteine (module M00021, complete in this genome)
1. L-Serine <=> O-Acetyl-L-serine. L-Serine + Acetyl-CoA <=> O-Acetyl-L-serine + CoA (R00586, EC 2.3.1.30). Catalysed by serine O-acetyltransferase: cysE (C1J05_08780).
2. O-Acetyl-L-serine + Hydrogen sulfide <=> L-Cysteine. O-Acetyl-L-serine + Hydrogen sulfide <=> L-Cysteine + Acetate (R00897, EC 2.5.1.47). Catalysed by cysteine synthase: C1J05_06175, C1J05_10290, C1J05_10840, C1J05_11120, C1J05_12170.

## C10-C20 isoprenoid biosynthesis, bacteria (module M00364, complete in this genome)
1. Dimethylallyl diphosphate + Isopentenyl diphosphate <=> Geranyl diphosphate. Dimethylallyl diphosphate + Isopentenyl diphosphate <=> Diphosphate + Geranyl diphosphate (R01658, EC 2.5.1.1). Catalysed by farnesyl diphosphate synthase: C1J05_19900.
2. Geranyl diphosphate + Isopentenyl diphosphate <=> trans,trans-Farnesyl diphosphate. Geranyl diphosphate + Isopentenyl diphosphate <=> Diphosphate + trans,trans-Farnesyl diphosphate (R02003, EC 2.5.1.10). Catalysed by farnesyl diphosphate synthase: C1J05_19900.
3. trans,trans-Farnesyl diphosphate + Isopentenyl diphosphate <=> Geranylgeranyl diphosphate. Reaction R02061. No gene is listed for this step.

## Polyamine biosynthesis, arginine => ornithine => putrescine (module M00134, complete in this genome)
1. L-Arginine <=> L-Ornithine. L-Arginine + H2O <=> L-Ornithine + Urea (R00551, EC 3.5.3.1). Catalysed by arginase: rocF (C1J05_09245).
2. L-Ornithine <=> Putrescine. L-Ornithine <=> Putrescine + CO2 (R00670, EC 4.1.1.17). Catalysed by ornithine decarboxylase: C1J05_14860, C1J05_18050.

## Glutathione biosynthesis, glutamate => glutathione (module M00118, complete in this genome)
1. L-Glutamate <=> gamma-L-Glutamyl-L-cysteine. ATP + L-Glutamate + L-Cysteine <=> ADP + Orthophosphate + gamma-L-Glutamyl-L-cysteine (R00894, EC 6.3.2.2). Catalysed by glutamate---cysteine ligase: C1J05_18445; glutamate---cysteine ligase / carboxylate-amine ligase: C1J05_08910.
2. gamma-L-Glutamyl-L-cysteine <=> Glutathione. ATP + gamma-L-Glutamyl-L-cysteine + Glycine <=> ADP + Orthophosphate + Glutathione (R00497, EC 6.3.2.3). Catalysed by glutathione synthase: C1J05_17895.

## Phosphate acetyltransferase-acetate kinase pathway, acetyl-CoA => acetate (module M00579, complete in this genome)
1. Acetyl-CoA <=> Acetyl phosphate. Acetyl-CoA + Orthophosphate <=> CoA + Acetyl phosphate (R00230, EC 2.3.1.8). Catalysed by phosphate acetyltransferase: pta (C1J05_19095).
2. Acetyl phosphate <=> Acetate. ATP + Acetate <=> ADP + Acetyl phosphate (R00315, EC 2.7.2.1). Catalysed by acetate kinase: C1J05_03455.

## CAM (Crassulacean acid metabolism), light (module M00169, complete in this genome)
1. (S)-Malate <=> Pyruvate + CO2. (S)-Malate + NADP+ <=> Pyruvate + CO2 + NADPH + H+ (R00216, EC 1.1.1.40). Catalysed by malate dehydrogenase (oxaloacetate-decarboxylating)(NADP+): C1J05_16025, C1J05_20590.
2. Pyruvate <=> Phosphoenolpyruvate. ATP + Pyruvate + Orthophosphate <=> AMP + Phosphoenolpyruvate + Diphosphate (R00206, EC 2.7.9.1). Catalysed by pyruvate, orthophosphate dikinase: C1J05_05680.

## Proline degradation, proline => glutamate (module M00970, complete in this genome)
1. L-Proline <=> (S)-1-Pyrroline-5-carboxylate. L-Proline + Quinone <=> (S)-1-Pyrroline-5-carboxylate + Hydroquinone (R01253, EC 1.5.5.2). Catalysed by RHH-type transcriptional regulator, proline utilization regulon repressor / proline dehydrogenase / delta 1-pyrroline-5-carboxylate dehydrogenase: C1J05_14810.
2. (S)-1-Pyrroline-5-carboxylate <=> L-Glutamate 5-semialdehyde. L-Glutamate 5-semialdehyde <=> (S)-1-Pyrroline-5-carboxylate + H2O (R03314). Non-enzymatic.
3. L-Glutamate 5-semialdehyde <=> L-Glutamate. L-Glutamate 5-semialdehyde + NADP+ + H2O <=> L-Glutamate + NADPH + H+ (R13148, EC 1.2.1.88). Catalysed by RHH-type transcriptional regulator, proline utilization regulon repressor / proline dehydrogenase / delta 1-pyrroline-5-carboxylate dehydrogenase: C1J05_14810.

## UDP-GlcA/GalA biosynthesis, UDP-Glc => UDP-GlcA => UDP-GalA (module M00999, complete in this genome)
1. UDP-glucose <=> UDP-glucuronate. UDP-glucose + H2O + 2 NAD+ <=> UDP-glucuronate + 2 NADH + 2 H+ (R00286, EC 1.1.1.22). Catalysed by UDPglucose 6-dehydrogenase: C1J05_20880.
2. UDP-glucuronate <=> UDP-D-galacturonate (R01385, EC 5.1.3.6). Catalysed by UDP-glucuronate 4-epimerase: C1J05_18900.

## 3-Hydroxypropionate bi-cycle (module M00376, partly present)
1. Acetyl-CoA <=> Malonyl-CoA. Reaction R00742 (accC, C1J05_16225, C1J05_16515, accB), as in step 1 of module M00082.
2. Malonyl-CoA <=> 3-Oxopropanoate. Reaction R00740. No gene is listed for this step.
3. 3-Oxopropanoate <=> 3-Hydroxypropanoate. Reaction R09289. No gene is listed for this step.
4. 3-Hydroxypropanoate <=> 3-Hydroxypropionyl-CoA. Reaction R09286. No gene is listed for this step.
5. 3-Hydroxypropionyl-CoA <=> Propenoyl-CoA. 3-Hydroxypropionyl-CoA <=> Propenoyl-CoA + H2O (R03045, EC 4.2.1.17). Catalysed by 3-hydroxyacyl-CoA dehydrogenase / enoyl-CoA hydratase / 3-hydroxybutyryl-CoA epimerase: C1J05_15965.
6. Propenoyl-CoA <=> Propanoyl-CoA. Propanoyl-CoA + NADP+ <=> Propenoyl-CoA + NADPH + H+ (R00919, EC 1.3.1.-). Catalysed by acrylyl-CoA reductase (NADPH): C1J05_10875.
7. Propanoyl-CoA <=> (S)-Methylmalonyl-CoA. Reaction R01859 (C1J05_05025, C1J05_05000), as in step 12 of module M00373.
8. (S)-Methylmalonyl-CoA <=> (R)-Methylmalonyl-CoA. Reaction R02765 (mce), as in step 13 of module M00373.
9. (R)-Methylmalonyl-CoA <=> Succinyl-CoA. Reaction R00833 (C1J05_05045), as in step 14 of module M00373.
10. Succinyl-CoA <=> Succinate. Reaction R00406. No gene is listed for this step.
11. Succinate <=> Fumarate. Reaction R02164 (C1J05_18070, C1J05_18055, sdhC, sdhD, C1J05_16295, C1J05_16280, C1J05_16285), as in step 8 of module M00009.
12. Fumarate <=> (S)-Malate. Reaction R01082 (fumC), as in step 9 of module M00009.
13. (S)-Malate <=> L-Malyl-CoA. Reaction R00406. No gene is listed for this step.
14. L-Malyl-CoA <=> Acetyl-CoA + Glyoxylate. Reaction R00473 (C1J05_00980), as in step 10 of module M00373.
15. From the product of step 6: Propanoyl-CoA <=> L-erythro-3-Methylmalyl-CoA. Reaction R00934 (C1J05_00980), as in step 9 of module M00373.
16. L-erythro-3-Methylmalyl-CoA <=> 2-Methylfumaryl-CoA. Reaction R05076 (C1J05_18095), as in step 8 of module M00373.
17. 2-Methylfumaryl-CoA <=> 3-Methylfumaryl-CoA. Reaction R09283. No gene is listed for this step.
18. 3-Methylfumaryl-CoA <=> (3S)-Citramalyl-CoA. 3-Methylfumaryl-CoA + H2O <=> (3S)-Citramalyl-CoA (R09282, EC 4.2.1.153). Catalysed by 3-methylfumaryl-CoA hydratase: C1J05_19140.
19. (3S)-Citramalyl-CoA <=> Acetyl-CoA + Pyruvate (R00237, EC 4.1.3.25). Catalysed by malyl-CoA/(S)-citramalyl-CoA lyase: C1J05_00980.

## Reductive pentose phosphate cycle (Calvin cycle) (module M00165, partly present)
1. CO2 + D-Ribulose 1,5-bisphosphate <=> 3-Phospho-D-glycerate. Reaction R00024. No gene is listed for this step.
2. 3-Phospho-D-glycerate <=> 3-Phospho-D-glyceroyl phosphate. Reaction R01512 (pgk), as in step 7 of module M00001.
3. 3-Phospho-D-glyceroyl phosphate <=> D-Glyceraldehyde 3-phosphate. Reaction R01061 (gap), as in step 6 of module M00001.
4. D-Glyceraldehyde 3-phosphate <=> Glycerone phosphate. Reaction R01015 (C1J05_12910), as in step 5 of module M00001.
5. D-Glyceraldehyde 3-phosphate + Glycerone phosphate <=> D-Fructose 1,6-bisphosphate. Reaction R01068 (C1J05_08805), as in step 4 of module M00001.
6. D-Fructose 1,6-bisphosphate <=> D-Fructose 6-phosphate. Reaction R00762 (glpX), as in step 8 of module M00003.
7. D-Fructose 6-phosphate + D-Glyceraldehyde 3-phosphate <=> D-Erythrose 4-phosphate + D-Xylulose 5-phosphate. Reaction R01067 (tkt), as in step 8 of module M00004.
8. D-Erythrose 4-phosphate + Glycerone phosphate <=> Sedoheptulose 1,7-bisphosphate. Sedoheptulose 1,7-bisphosphate <=> Glycerone phosphate + D-Erythrose 4-phosphate (R01829, EC 4.1.2.13). Catalysed by fructose-bisphosphate aldolase, class I: C1J05_08805.
9. From the product of step 7: D-Erythrose 4-phosphate + D-Fructose 6-phosphate <=> Sedoheptulose 7-phosphate + D-Glyceraldehyde 3-phosphate. Reaction R08575 (fsa), as in step 7 of module M00004.
10. From the product of step 8: Sedoheptulose 1,7-bisphosphate <=> Sedoheptulose 7-phosphate. Sedoheptulose 1,7-bisphosphate + H2O <=> Sedoheptulose 7-phosphate + Orthophosphate (R01845, EC 3.1.3.11, 3.1.3.37). Catalysed by fructose-1,6-bisphosphatase II / sedoheptulose-1,7-bisphosphatase: glpX.
11. Sedoheptulose 7-phosphate + D-Glyceraldehyde 3-phosphate <=> D-Ribose 5-phosphate + D-Xylulose 5-phosphate. Reaction R01641 (tkt), as in step 6 of module M00004.
12. D-Ribose 5-phosphate <=> D-Ribulose 5-phosphate. Reaction R01056 (C1J05_05520), as in step 5 of module M00004.
13. From the product of step 11: D-Xylulose 5-phosphate <=> D-Ribulose 5-phosphate. Reaction R01529 (C1J05_18915), as in step 4 of module M00004.
14. D-Ribulose 5-phosphate <=> D-Ribulose 1,5-bisphosphate. Reaction R01523. No gene is listed for this step.

## Heme biosynthesis, plants and bacteria, glutamate => heme (module M00121, partly present)
1. L-Glutamate <=> L-Glutamyl-tRNA(Glu). tRNA(Glu) + L-Glutamate + ATP <=> L-Glutamyl-tRNA(Glu) + Diphosphate + AMP (R05578, EC 6.1.1.17). Catalysed by glutamyl-tRNA synthetase: C1J05_09090, C1J05_17620.
2. L-Glutamyl-tRNA(Glu) <=> (S)-4-Amino-5-oxopentanoate. Reaction R04109. No gene is listed for this step.
3. (S)-4-Amino-5-oxopentanoate <=> 5-Aminolevulinate. 5-Aminolevulinate <=> (S)-4-Amino-5-oxopentanoate (R02272, EC 5.4.3.8). Catalysed by glutamate-1-semialdehyde 2,1-aminomutase: C1J05_17355.
4. 5-Aminolevulinate <=> Porphobilinogen. 2 5-Aminolevulinate <=> Porphobilinogen + 2 H2O (R00036, EC 4.2.1.24). Catalysed by porphobilinogen synthase: C1J05_09765.
5. Porphobilinogen <=> Hydroxymethylbilane. 4 Porphobilinogen + H2O <=> Hydroxymethylbilane + 4 Ammonia (R00084, EC 2.5.1.61). Catalysed by hydroxymethylbilane synthase: C1J05_01340.
6. Hydroxymethylbilane <=> Uroporphyrinogen III. Hydroxymethylbilane <=> Uroporphyrinogen III + H2O (R03165, EC 4.2.1.75). Catalysed by uroporphyrinogen-III synthase: C1J05_20830.
7. Uroporphyrinogen III <=> Coproporphyrinogen III. Uroporphyrinogen III <=> Coproporphyrinogen III + 4 CO2 (R03197, EC 4.1.1.37). Catalysed by uroporphyrinogen decarboxylase: C1J05_01345.
8. Coproporphyrinogen III <=> Protoporphyrinogen IX. Coproporphyrinogen III + Oxygen <=> Protoporphyrinogen IX + 2 CO2 + 2 H2O (R03220, EC 1.3.3.3). Catalysed by coproporphyrinogen III oxidase: C1J05_01335. Alternatively: Coproporphyrinogen III + 2 S-Adenosyl-L-methionine <=> Protoporphyrinogen IX + 2 CO2 + 2 L-Methionine + 2 5'-Deoxyadenosine (R06895, EC 1.3.98.3). Catalysed by oxygen-independent coproporphyrinogen III oxidase: hemN (C1J05_01235).
9. Protoporphyrinogen IX <=> Protoporphyrin. Protoporphyrinogen IX + 3 Quinone <=> Protoporphyrin + 3 Hydroquinone (R09489, EC 1.3.5.3). Catalysed by menaquinone-dependent protoporphyrinogen oxidase: C1J05_13525. Alternatively: Protoporphyrinogen IX + 3 Acceptor <=> Protoporphyrin + 3 Reduced acceptor (R12605, EC 1.3.99.-). Catalysed by protoporphyrinogen IX oxidase: C1J05_20655.
10. Protoporphyrin <=> Heme. Protoporphyrin + Fe2+ <=> Heme + 2 H+ (R00310, EC 4.98.1.1). Catalysed by protoporphyrin/coproporphyrin ferrochelatase: C1J05_20480.

## Tetrahydrofolate biosynthesis, GTP => THF (module M00126, partly present)
1. GTP <=> Formamidopyrimidine nucleoside triphosphate. GTP + H2O <=> Formamidopyrimidine nucleoside triphosphate (R00428, EC 3.5.4.16). Catalysed by GTP cyclohydrolase IB: C1J05_05630.
2. Formamidopyrimidine nucleoside triphosphate <=> 2,5-Diaminopyrimidine nucleoside triphosphate. Formamidopyrimidine nucleoside triphosphate + H2O <=> 2,5-Diaminopyrimidine nucleoside triphosphate + Formate (R05046, EC 3.5.4.16). Catalysed by GTP cyclohydrolase IB: C1J05_05630.
3. 2,5-Diaminopyrimidine nucleoside triphosphate <=> 2,5-Diamino-6-(5'-triphosphoryl-3',4'-trihydroxy-2'-oxopentyl)-amino-4-oxopyrimidine (R05048, EC 3.5.4.16). Catalysed by GTP cyclohydrolase IB: C1J05_05630.
4. 2,5-Diamino-6-(5'-triphosphoryl-3',4'-trihydroxy-2'-oxopentyl)-amino-4-oxopyrimidine <=> 7,8-Dihydroneopterin 3'-triphosphate. 7,8-Dihydroneopterin 3'-triphosphate + H2O <=> 2,5-Diamino-6-(5'-triphosphoryl-3',4'-trihydroxy-2'-oxopentyl)-amino-4-oxopyrimidine (R04639, EC 3.5.4.16). Catalysed by GTP cyclohydrolase IB: C1J05_05630.
5. 7,8-Dihydroneopterin 3'-triphosphate <=> Dihydroneopterin phosphate. Reaction R04638. No gene is listed for this step.
6. Dihydroneopterin phosphate <=> 7,8-Dihydroneopterin. Reaction R04621. No gene is listed for this step.
7. 7,8-Dihydroneopterin <=> 6-(Hydroxymethyl)-7,8-dihydropterin. 7,8-Dihydroneopterin <=> Glycolaldehyde + 6-(Hydroxymethyl)-7,8-dihydropterin (R03504, EC 4.1.2.25). Catalysed by 7,8-dihydroneopterin aldolase/epimerase/oxygenase: C1J05_05690.
8. 6-(Hydroxymethyl)-7,8-dihydropterin <=> 6-Hydroxymethyl-7,8-dihydropterin diphosphate. ATP + 6-(Hydroxymethyl)-7,8-dihydropterin <=> AMP + 6-Hydroxymethyl-7,8-dihydropterin diphosphate (R03503, EC 2.7.6.3). Catalysed by 2-amino-4-hydroxy-6-hydroxymethyldihydropteridine diphosphokinase: folK (C1J05_02040).
9. From the product of step 7: 6-(Hydroxymethyl)-7,8-dihydropterin <=> Dihydropteroate. 6-(Hydroxymethyl)-7,8-dihydropterin + 4-Aminobenzoate <=> Dihydropteroate + H2O (R03066, EC 2.5.1.15). Catalysed by dihydropteroate synthase: folP (C1J05_05695).
10. From the product of step 8: 6-Hydroxymethyl-7,8-dihydropterin diphosphate <=> Dihydropteroate. 6-Hydroxymethyl-7,8-dihydropterin diphosphate + 4-Aminobenzoate <=> Diphosphate + Dihydropteroate (R03067, EC 2.5.1.15). Catalysed by dihydropteroate synthase: folP.
11. Dihydropteroate <=> Dihydrofolate. ATP + Dihydropteroate + L-Glutamate <=> ADP + Orthophosphate + Dihydrofolate (R02237, EC 6.3.2.12, 6.3.2.17). Catalysed by dihydrofolate synthase / folylpolyglutamate synthase: C1J05_16510.
12. Dihydrofolate <=> Tetrahydrofolate. Reaction R00936 or R00939. No gene is listed for this step.

## Histidine biosynthesis, PRPP => histidine (module M00026, partly present)
1. 5-Phospho-alpha-D-ribose 1-diphosphate <=> 1-(5-Phospho-D-ribosyl)-ATP. 1-(5-Phospho-D-ribosyl)-ATP + Diphosphate <=> ATP + 5-Phospho-alpha-D-ribose 1-diphosphate (R01071, EC 2.4.2.17). Catalysed by ATP phosphoribosyltransferase: C1J05_16970; ATP phosphoribosyltransferase regulatory subunit: C1J05_16975.
2. 1-(5-Phospho-D-ribosyl)-ATP <=> Phosphoribosyl-AMP. 1-(5-Phospho-D-ribosyl)-ATP + H2O <=> Phosphoribosyl-AMP + Diphosphate (R04035, EC 3.6.1.31). Catalysed by phosphoribosyl-ATP pyrophosphohydrolase: C1J05_13905.
3. Phosphoribosyl-AMP <=> 5-(5-Phospho-D-ribosylaminoformimino)-1-(5-phosphoribosyl)-imidazole-4-carboxamide. Phosphoribosyl-AMP + H2O <=> 5-(5-Phospho-D-ribosylaminoformimino)-1-(5-phosphoribosyl)-imidazole-4-carboxamide (R04037, EC 3.5.4.19). Catalysed by phosphoribosyl-AMP cyclohydrolase: C1J05_09520.
4. 5-(5-Phospho-D-ribosylaminoformimino)-1-(5-phosphoribosyl)-imidazole-4-carboxamide <=> N-(5'-Phospho-D-1'-ribulosylformimino)-5-amino-1-(5''-phospho-D-ribosyl)-4-imidazolecarboxamide (R04640, EC 5.3.1.16). Catalysed by phosphoribosylformimino-5-aminoimidazole carboxamide ribotide isomerase: C1J05_08755, C1J05_13890.
5. N-(5'-Phospho-D-1'-ribulosylformimino)-5-amino-1-(5''-phospho-D-ribosyl)-4-imidazolecarboxamide <=> D-erythro-1-(Imidazol-4-yl)glycerol 3-phosphate. N-(5'-Phospho-D-1'-ribulosylformimino)-5-amino-1-(5''-phospho-D-ribosyl)-4-imidazolecarboxamide + L-Glutamine <=> D-erythro-1-(Imidazol-4-yl)glycerol 3-phosphate + 1-(5'-Phosphoribosyl)-5-amino-4-imidazolecarboxamide + L-Glutamate (R04558, EC 4.3.2.10). Catalysed by imidazole glycerol-phosphate synthase subunit HisF: C1J05_06030, C1J05_13900; imidazole glycerol-phosphate synthase subunit HisH: C1J05_06035, C1J05_13875.
6. D-erythro-1-(Imidazol-4-yl)glycerol 3-phosphate <=> 3-(Imidazol-4-yl)-2-oxopropyl phosphate. D-erythro-1-(Imidazol-4-yl)glycerol 3-phosphate <=> 3-(Imidazol-4-yl)-2-oxopropyl phosphate + H2O (R03457, EC 4.2.1.19). Catalysed by imidazoleglycerol-phosphate dehydratase: C1J05_13870.
7. 3-(Imidazol-4-yl)-2-oxopropyl phosphate <=> L-Histidinol phosphate. L-Histidinol phosphate + 2-Oxoglutarate <=> 3-(Imidazol-4-yl)-2-oxopropyl phosphate + L-Glutamate (R03243, EC 2.6.1.9). Catalysed by histidinol-phosphate aminotransferase: C1J05_03520, C1J05_16945, C1J05_19640.
8. L-Histidinol phosphate <=> L-Histidinol. Reaction R03013. No gene is listed for this step.
9. L-Histidinol <=> L-Histidinal. L-Histidinol + NAD+ <=> L-Histidinal + NADH + H+ (R03012, EC 1.1.1.23). Catalysed by histidinol dehydrogenase: hisD (C1J05_15755).
10. L-Histidinal <=> L-Histidine. L-Histidinal + H2O + NAD+ <=> L-Histidine + NADH + H+ (R01163, EC 1.1.1.23). Catalysed by histidinol dehydrogenase: hisD.

## KDO2-lipid A biosynthesis, Raetz pathway, LpxL-LpxM type (module M00060, partly present)
1. UDP-N-acetyl-alpha-D-glucosamine <=> UDP-3-O-(3-hydroxytetradecanoyl)-N-acetylglucosamine. (3R)-3-Hydroxytetradecanoyl-[acyl-carrier protein] + UDP-N-acetyl-alpha-D-glucosamine <=> Acyl-carrier protein + UDP-3-O-(3-hydroxytetradecanoyl)-N-acetylglucosamine (R04567, EC 2.3.1.129). Catalysed by UDP-N-acetylglucosamine acyltransferase: C1J05_09475.
2. UDP-3-O-(3-hydroxytetradecanoyl)-N-acetylglucosamine <=> UDP-3-O-(3-hydroxytetradecanoyl)-D-glucosamine. UDP-3-O-(3-hydroxytetradecanoyl)-N-acetylglucosamine + H2O <=> UDP-3-O-(3-hydroxytetradecanoyl)-D-glucosamine + Acetate (R04587, EC 3.5.1.108). Catalysed by UDP-3-O-[3-hydroxymyristoyl] N-acetylglucosamine deacetylase: C1J05_13615.
3. UDP-3-O-(3-hydroxytetradecanoyl)-D-glucosamine <=> UDP-2,3-bis(3-hydroxytetradecanoyl)glucosamine. UDP-3-O-(3-hydroxytetradecanoyl)-D-glucosamine + (3R)-3-Hydroxytetradecanoyl-[acyl-carrier protein] <=> UDP-2,3-bis(3-hydroxytetradecanoyl)glucosamine + Acyl-carrier protein (R04550, EC 2.3.1.191). Catalysed by UDP-3-O-[3-hydroxymyristoyl] glucosamine N-acyltransferase: lpxD (C1J05_10310).
4. UDP-2,3-bis(3-hydroxytetradecanoyl)glucosamine <=> Lipid X. UDP-2,3-bis(3-hydroxytetradecanoyl)glucosamine + H2O <=> UMP + Lipid X (R04549, EC 3.6.1.54). Catalysed by UDP-2,3-diacylglucosamine hydrolase: C1J05_09480.
5. UDP-2,3-bis(3-hydroxytetradecanoyl)glucosamine + Lipid X <=> Lipid A disaccharide. UDP-2,3-bis(3-hydroxytetradecanoyl)glucosamine + Lipid X <=> UDP + Lipid A disaccharide (R04606, EC 2.4.1.182). Catalysed by lipid-A-disaccharide synthase: lpxB (C1J05_09485).
6. Lipid A disaccharide <=> 2,3,2'3'-Tetrakis(3-hydroxytetradecanoyl)-D-glucosaminyl-1,6-beta-D-glucosamine 1,4'-bisphosphate. ATP + Lipid A disaccharide <=> ADP + 2,3,2'3'-Tetrakis(3-hydroxytetradecanoyl)-D-glucosaminyl-1,6-beta-D-glucosamine 1,4'-bisphosphate (R04657, EC 2.7.1.130). Catalysed by tetraacyldisaccharide 4'-kinase: C1J05_00395.
7. 2,3,2'3'-Tetrakis(3-hydroxytetradecanoyl)-D-glucosaminyl-1,6-beta-D-glucosamine 1,4'-bisphosphate <=> 3-Deoxy-D-manno-octulosonyl-lipid IV(A). 2,3,2'3'-Tetrakis(3-hydroxytetradecanoyl)-D-glucosaminyl-1,6-beta-D-glucosamine 1,4'-bisphosphate + CMP-3-deoxy-D-manno-octulosonate <=> 3-Deoxy-D-manno-octulosonyl-lipid IV(A) + CMP (R04658, EC 2.4.99.12). Catalysed by 3-deoxy-D-manno-octulosonic-acid transferase: C1J05_00400, C1J05_13435.
8. 3-Deoxy-D-manno-octulosonyl-lipid IV(A) <=> KDO2-lipid IVA. 3-Deoxy-D-manno-octulosonyl-lipid IV(A) + CMP-3-deoxy-D-manno-octulosonate <=> KDO2-lipid IVA + CMP (R05074, EC 2.4.99.13). Catalysed by 3-deoxy-D-manno-octulosonic-acid transferase: C1J05_00400, C1J05_13435.
9. KDO2-lipid IVA <=> Lauroyl-KDO2-lipid IV(A). Dodecanoyl-[acyl-carrier protein] + KDO2-lipid IVA <=> Lauroyl-KDO2-lipid IV(A) + Acyl-carrier protein (R05146, EC 2.3.1.241). Catalysed by Kdo2-lipid IVA lauroyltransferase/acyltransferase: C1J05_08505.
10. Lauroyl-KDO2-lipid IV(A) <=> KDO2-lipid A. Reaction R05075. No gene is listed for this step.
